SRR9274945.asm1 (Gibbons-Lab/2021_microbiome_course_data): Metabolite Repair
Organism: an organism or community that the file does not name
8 reactions and 2 genes.
The model file names no subsystems; reactions are grouped by the subsystem or pathway that their identifiers have in BiGG, VMH, KEGG or MetaCyc, so a group may be only a fragment of its pathway.

1. NADH hydratase (NADHHR)
   H2O + NADH => (R)-NADHX  (cytosol)
   Genes: k141_20_148 (can also be spontaneous)

2. NADHX epimerase (NADHXE)
   Adenosine 5'-(3-{5-[(2S)-5-carbamoyl-2-hydroxy-3,4-dihydropyridin-1-yl]-5-deoxy-?-D-ribofuranosyl} dihydrogen diphosphate) <=> (R)-NADHX  (cytosol)
   Genes: k141_13_110

3. NADH hydratase (NADHHS)
   H2O + NADH => Adenosine 5'-(3-{5-[(2S)-5-carbamoyl-2-hydroxy-3,4-dihydropyridin-1-yl]-5-deoxy-?-D-ribofuranosyl} dihydrogen diphosphate)  (cytosol)
   Genes: k141_20_148 (can also be spontaneous)

4. NADHX dehydratase (NADHXD)
   ADP + Adenosine 5'-(3-{5-[(2S)-5-carbamoyl-2-hydroxy-3,4-dihydropyridin-1-yl]-5-deoxy-?-D-ribofuranosyl} dihydrogen diphosphate) => AMP + H+ + NADH + Phosphate  (cytosol)
   Genes: k141_13_110

5. NADPH hydratase (NADPHHR)
   H2O + NADPH => (R)-NADPHX  (cytosol)
   Genes: k141_20_148 (can also be spontaneous)

6. NADPHX epimerase (NADPHXE)
   (R)-NADPHX <=> (S)-NADPHX  (cytosol)
   Genes: k141_13_110

7. NADPHX dehydratase (NADPHXD)
   ADP + (S)-NADPHX => AMP + H+ + NADPH + Phosphate  (cytosol)
   Genes: k141_13_110

8. NADPH hydratase (NADPHHS)
   H2O + NADPH => (S)-NADPHX  (cytosol)
   Genes: k141_20_148 (can also be spontaneous)